AGORA 1.03 Bacteroides ovatus SD CMC 3f: Terpenoid backbone biosynthesis
Organism: Bacteroides ovatus SD CMC 3f
10 reactions and 8 genes.

1. 1-deoxy-D-xylulose 5-phosphate synthase, EC 2.2.1.7
   Glyceraldehyde 3-phosphate + H+ + pyruvate → CO2 + 1-deoxy-D-xylulose 5-phosphate  (cytosol)
   Genes: 702443.3.peg.1865 or 702443.3.peg.2195

2. 1-deoxy-D-xylulose reductoisomerase, reversible
   1-deoxy-D-xylulose 5-phosphate + H+ + NADPH ⇌ 2-C-methyl-D-erythritol 4-phosphate + NADP+  (cytosol)
   Genes: 702443.3.peg.1360

3. 2-C-methyl-D-erythritol 4-phosphate cytidylyltransferase, EC 2.7.7.60
   2-C-methyl-D-erythritol 4-phosphate + CTP + H+ → 4-(cytidine 5-diphospho)-2-C-methyl-D-erythritol + Diphosphate  (cytosol)
   Genes: 702443.3.peg.180

4. 4-(cytidine 5-diphospho)-2-C-methyl-D-erythritol kinase, EC 2.7.1.148
   4-(cytidine 5-diphospho)-2-C-methyl-D-erythritol + ATP → 2-phospho-4-(cytidine 5-diphospho)-2-C-methyl-D-erythritol + ADP + H+  (cytosol)
   Genes: 702443.3.peg.1661

5. 2-C-methyl-D-erythritol 2,4-cyclodiphosphate synthase, EC 4.6.1.12
   2-phospho-4-(cytidine 5-diphospho)-2-C-methyl-D-erythritol → 2-C-methyl-D-erythritol 2,4-cyclodiphosphate + CMP  (cytosol)
   Genes: 702443.3.peg.1019

6. 2C-methyl-D-erythritol 2,4 cyclodiphosphate dehydratase
   2-C-methyl-D-erythritol 2,4-cyclodiphosphate + NADH → 1-hydroxy-2-methyl-2-(E)-butenyl 4-diphosphate + H2O + NAD+  (cytosol)
   Genes: 702443.3.peg.4836

7. 1-hydroxy-2-methyl-2-(E)-butenyl 4-diphosphate reductase (dmpp), EC 1.17.1.2
   1-hydroxy-2-methyl-2-(E)-butenyl 4-diphosphate + H+ + NADH → Dimethylallyl diphosphate + H2O + NAD+  (cytosol)
   Genes: 702443.3.peg.5364

8. 4-hydroxy-3-methylbut-2-enyl diphosphate reductase (NADP), reversible
   1-hydroxy-2-methyl-2-(E)-butenyl 4-diphosphate + H+ + NADPH ⇌ Dimethylallyl diphosphate + H2O + NADP+  (cytosol)
   Genes: 702443.3.peg.5364

9. 1-hydroxy-2-methyl-2-(E)-butenyl 4-diphosphate reductase (ipdp), EC 1.17.1.2
   1-hydroxy-2-methyl-2-(E)-butenyl 4-diphosphate + H+ + NADH → H2O + Isopentenyl diphosphate + NAD+  (cytosol)
   Genes: 702443.3.peg.5364

10. isopentenyl-diphosphateNAD(P)+ oxidoreductase
   1-hydroxy-2-methyl-2-(E)-butenyl 4-diphosphate + H+ + NADPH → H2O + Isopentenyl diphosphate + NADP+  (cytosol)
   Genes: 702443.3.peg.5364

Genes: 702443.3.peg.1661, 702443.3.peg.5364, 702443.3.peg.1360, 702443.3.peg.1865, 702443.3.peg.2195, 702443.3.peg.4836, 702443.3.peg.1019, 702443.3.peg.180